Thiamine metabolism in an organism or community that the file does not name
Subsystem of allComparisonData (diCenzo-GC/Tn-Core), a genome-scale metabolic model of an organism or community that the file does not name. It holds 6 reactions and 6 genes.
The model file names no subsystems; reactions are grouped by the subsystem or pathway that their identifiers have in BiGG, VMH, KEGG or MetaCyc, so a group may be only a fragment of its pathway.

1. Hydroxymethylpyrimidine kinase, EC 2.7.1.49
   ATP + Toxopyrimidine ⇌ ADP + 4-Amino-5-phosphomethyl-2-methylpyrimidine  (cytosol)
   Genes: smb20962
   Note: PROTEIN_ASSOCIATION:ThiD;KEGG_RID:R03471;PROTEIN_CLASS:2.7.1.49;SUPPORT_LEVEL:Experimental;REFERENCES:Finan et al 1986; Pobigaylo et al 2008;The inclusion of thiamine in the medium during this TnSeq study meant that this reaction was non-essential.

2. Phoshomethylpyrimidine kinase, EC 2.7.4.7
   ATP + 4-Amino-5-phosphomethyl-2-methylpyrimidine ⇌ ADP + 4-Amino-2-methyl-5-diphosphomethylpyrimidine  (cytosol)
   Genes: smb20962
   Note: PROTEIN_ASSOCIATION:ThiD;KEGG_RID:R04509;PROTEIN_CLASS:2.7.4.7;SUPPORT_LEVEL:Experimental;REFERENCES:Finan et al 1986; Pobigaylo et al 2008;The inclusion of thiamine in the medium during this TnSeq study meant that this reaction was non-essential.

3. 2-Methyl-4-amino-5-hydroxymethylpyrimidine diphosphate 4-methyl-4-aminopyridine-5-methyltransferase, EC 2.5.1.3
   H+ + 4-Methyl-5--2-phosphoethyl-thiazole + 4-Amino-2-methyl-5-diphosphomethylpyrimidine ⇌ PPi + Thiamine phosphate  (cytosol)
   Genes: smc03996 or smb20618
   Note: PROTEIN_ASSOCIATION:(ThiE2 or ThiE);KEGG_RID:R03223;PROTEIN_CLASS:2.5.1.3;SUPPORT_LEVEL:Experimental but incomplete;REFERENCES:Finan et al 1986;Experimental evidence is consistent with ThiE catalyzing this reaction, but it has not been examined whether ThiE2 can also perform this reaction.  In B. subtilis, the TenI protein first converts the substrate of the cpd02654 substrate of this reaction to a different metabolite, which is then used by ThiE (Hazra et al 2011), but ThiE can also usethe cpd02654 substrate in vitro.  As we did not detect a TenI ortholog in S. meliloti, we have set ThiE to u

4. Thiamine-phosphate kinase, EC 2.7.4.16
   ATP + Thiamine phosphate → ADP + TPP  (cytosol)
   Genes: smc03995
   Note: PROTEIN_ASSOCIATION:Smc03995;KEGG_RID:R00617;PROTEIN_CLASS:2.7.4.16;SUPPORT_LEVEL:Predicted;REFERENCES:This study;The smc03995 gene appeared essential in this TnSeq data.  As this gene appears to be part of an operon with thiE2 (involved in the previous reaction in thiamine biosynthesis), and as the protein catalyzing the current reaction has not been identified, we predict that Smc03995 may fulfill this function.  However, this may be incorrect, particularly as thiamine was included in the medium, which we expect should have rendered this reaction non-essential (and thus smc03995 still being 

5. glycine oxidase, EC 1.4.3.19
   Glycine → 3 H+ + Iminoglycine  (cytosol)
   Genes: smb20616
   Note: PROTEIN_ASSOCIATION:ThiO;KEGG_RID:R07463;PROTEIN_CLASS:1.4.3.19;SUPPORT_LEVEL:Experimental;REFERENCES:Finan et al 1986; Pobigaylo et al 2008;The inclusion of thiamine in the medium during this TnSeq study meant that this reaction was non-essential.

6. 1-deoxy-D-xylulose-5-phosphate synthase, EC 2.2.1.7
   Pyruvate + H+ + Glyceraldehyde3-phosphate → CO2 + 1-deoxy-D-xylulose5-phosphate  (cytosol)
   Genes: smc00972
   Note: PROTEIN_ASSOCIATION:Dxs;KEGG_RID:R05636;PROTEIN_CLASS:2.2.1.7;SUPPORT_LEVEL:Experimental;REFERENCES:Cowie et al 2006; This study